Pathway: Riboflavin metabolism - Brevundimonas sp. GW460-12-10-14-LB2
KEGG pathway brg00740
Organism: Brevundimonas sp. GW460-12-10-14-LB2 (Prokaryotes > Bacteria > Alphaproteobacteria > Brevundimonas)
Genes are placed on KEGG's reference pathway by orthology. The organism may not use every step.
Class: Metabolism > Metabolism of cofactors and vitamins

## Riboflavin biosynthesis, plants and bacteria, GTP => riboflavin/FMN/FAD (module M00125, partly present)
1. GTP => 2,5-Diamino-6-(5-phospho-D-ribosylamino)pyrimidin-4(3H)-one. GTP + 4 H2O <=> Formate + 2,5-Diamino-6-(5-phospho-D-ribosylamino)pyrimidin-4(3H)-one + 2 Orthophosphate (R00425, EC 3.5.4.25). Catalysed by 3,4-dihydroxy 2-butanone 4-phosphate synthase / GTP cyclohydrolase II: A4249_06025.
2. 2,5-Diamino-6-(5-phospho-D-ribosylamino)pyrimidin-4(3H)-one => 5-Amino-6-(5'-phosphoribosylamino)uracil. 2,5-Diamino-6-(5-phospho-D-ribosylamino)pyrimidin-4(3H)-one + H2O <=> 5-Amino-6-(5'-phosphoribosylamino)uracil + Ammonia (R03459, EC 3.5.4.26). Catalysed by diaminohydroxyphosphoribosylaminopyrimidine deaminase / 5-amino-6-(5-phosphoribosylamino)uracil reductase: A4249_06035, A4249_15395.
3. 5-Amino-6-(5'-phosphoribosylamino)uracil => 5-Amino-6-(5'-phospho-D-ribitylamino)uracil. 5-Amino-6-(5'-phospho-D-ribitylamino)uracil + NADP+ <=> 5-Amino-6-(5'-phosphoribosylamino)uracil + NADPH + H+ (R03458, EC 1.1.1.193). Catalysed by diaminohydroxyphosphoribosylaminopyrimidine deaminase / 5-amino-6-(5-phosphoribosylamino)uracil reductase: A4249_06035, A4249_15395.
4. 5-Amino-6-(5'-phospho-D-ribitylamino)uracil => 5-Amino-6-(1-D-ribitylamino)uracil. Reaction R07280. No gene is listed for this step.
5. New starting compound: D-Ribulose 5-phosphate => L-3,4-Dihydroxybutan-2-one 4-phosphate. D-Ribulose 5-phosphate <=> L-3,4-Dihydroxybutan-2-one 4-phosphate + Formate (R07281, EC 4.1.99.12). Catalysed by 3,4-dihydroxy 2-butanone 4-phosphate synthase / GTP cyclohydrolase II: A4249_06025.
6. 5-Amino-6-(1-D-ribitylamino)uracil + L-3,4-Dihydroxybutan-2-one 4-phosphate => 6,7-Dimethyl-8-(D-ribityl)lumazine. 5-Amino-6-(1-D-ribitylamino)uracil + L-3,4-Dihydroxybutan-2-one 4-phosphate <=> 6,7-Dimethyl-8-(D-ribityl)lumazine + 2 H2O + Orthophosphate (R04457, EC 2.5.1.78). Catalysed by 6,7-dimethyl-8-ribityllumazine synthase: A4249_06020.
7. 6,7-Dimethyl-8-(D-ribityl)lumazine => Riboflavin. 2 6,7-Dimethyl-8-(D-ribityl)lumazine <=> Riboflavin + 5-Amino-6-(1-D-ribitylamino)uracil (R00066, EC 2.5.1.9). Catalysed by riboflavin synthase: A4249_06030.
8. Riboflavin => FMN. ATP + Riboflavin <=> ADP + FMN (R00549, EC 2.7.1.26). Catalysed by riboflavin kinase / FMN adenylyltransferase: A4249_02215.
9. FMN => FAD. ATP + FMN <=> Diphosphate + FAD (R00161, EC 2.7.7.2). Catalysed by riboflavin kinase / FMN adenylyltransferase: A4249_02215.

## Further reactions
* FMN => Riboflavin. FMN + H2O <=> Riboflavin + Orthophosphate (R00548, EC 3.1.3.2). Catalysed by acid phosphatase (class A): A4249_12640.
* Dimethylallyl phosphate + Reduced FMN => Prenylated FMNH2. Dimethylallyl phosphate + Reduced FMN <=> Prenylated FMNH2 + Orthophosphate (R11225, EC 2.5.1.129). Catalysed by flavin prenyltransferase: A4249_08895.

## Compounds on the reference map, across all species
FAD; GTP; FMN; D-Ribulose 5-phosphate; Dimethylallyl diphosphate; Riboflavin; Ribitol; Reduced riboflavin; 5-Amino-6-(5'-phosphoribosylamino)uracil; 2,5-Diamino-6-(5-phospho-D-ribosylamino)pyrimidin-4(3H)-one; FADH2; Prenol; Lumichrome; Reduced FMN; Dimethylbenzimidazole; 6,7-Dimethyl-8-(D-ribityl)lumazine; 5-Amino-6-(5'-phospho-D-ribitylamino)uracil; 5-Amino-6-(1-D-ribitylamino)uracil; 7-Hydroxy-6-methyl-8-ribityllumazine; L-3,4-Dihydroxybutan-2-one 4-phosphate; 2-Amino-5-formylamino-6-(5-phospho-D-ribosylamino)pyrimidin-4(3H)-one; 2,5-Diamino-6-(5-phospho-D-ribitylamino)pyrimidin-4(3H)-one; Dimethylallyl phosphate; Prenylated FMNH2

## Related pathways
* Pentose phosphate pathway; Pentose and glucuronate interconversions; Purine metabolism; Porphyrin metabolism; Terpenoid backbone biosynthesis
